bin_24_unicycler (gzampieri/coco_paper): Transport, extracellular
Organism: an organism or community that the file does not name
28 reactions and 9 genes.
The model file names no subsystems; reactions are grouped by the subsystem or pathway that their identifiers have in BiGG, VMH, KEGG or MetaCyc, so a group may be only a fragment of its pathway.

reaction | equation | compartment | EC | gene rule | PMID
Acetoacetate transport via proton symport | Acetoacetate [extracellular space] + H+ [extracellular space] <=> Acetoacetate [cytosol] + H+ [cytosol] | several | - | - | -
Acetaldehyde reversible transport | Acetaldehyde [extracellular space] <=> Acetaldehyde [cytosol] | several | - | none (spontaneous) | -
Acetate reversible transport via proton symport | Acetate [extracellular space] + H+ [extracellular space] <=> Acetate [cytosol] + H+ [cytosol] | several | - | - | -
D arabinose reversible transport | D Arabinose [extracellular space] <=> D Arabinose [cytosol] | several | - | - | -
Butyrate transport via proton symport, reversible | Butyrate (n-C4:0) [extracellular space] + H+ [extracellular space] <=> Butyrate (n-C4:0) [cytosol] + H+ [cytosol] | several | - | - | -
Lysine/Cadaverine antiporter | 1,5-Diaminopentane [cytosol] + H+ [extracellular space] + L-Lysine [extracellular space] => H+ [cytosol] + L-Lysine [cytosol] + 1,5-Diaminopentane [extracellular space] | several | - | - | -
Choline transport via proton symport | Choline [extracellular space] + H+ [extracellular space] <=> Choline [cytosol] + H+ [cytosol] | several | - | - | -
CO2 transporter via diffusion | CO2 [extracellular space] <=> CO2 [cytosol] | several | - | none (spontaneous) | -
Deoxyribose transport via ABC system | ATP [cytosol] + H2O [cytosol] + Deoxyribose [extracellular space] => ADP [cytosol] + H+ [cytosol] + Phosphate [cytosol] + Deoxyribose [cytosol] | several | - | bin_24_unicycler__2_121 | -
Fumarate transport via proton symport (3 H) | Fumarate [extracellular space] + 3 H+ [extracellular space] => Fumarate [cytosol] + 3 H+ [cytosol] | several | - | bin_24_unicycler__3_5 | -
Glycolate transport via proton symport, reversible | Glycolate [extracellular space] + H+ [extracellular space] <=> Glycolate [cytosol] + H+ [cytosol] | several | - | - | -
H2O transport via diffusion | H2O [extracellular space] <=> H2O [cytosol] | several | - | none (spontaneous) | -
H2St | Hydrogen sulfide [extracellular space] <=> Hydrogen sulfide [cytosol] | several | - | none (spontaneous) | -
L-idonate transport via proton symport, reversible | H+ [extracellular space] + L-Idonate [extracellular space] <=> H+ [cytosol] + L-Idonate [cytosol] | several | 3.6.3 | - | -
Potassium reversible transport  via proton symport | H+ [extracellular space] + Potassium [extracellular space] => H+ [cytosol] + Potassium [cytosol] | several | - | bin_24_unicycler__1_242 | -
Maltopentaose transport via ABC system | ATP [cytosol] + H2O [cytosol] + Maltopentaose [extracellular space] => ADP [cytosol] + H+ [cytosol] + Maltopentaose [cytosol] + Phosphate [cytosol] | several | - | bin_24_unicycler__8_46 | -
Maltotetraose transport via ABC system | ATP [cytosol] + H2O [cytosol] + Maltotetraose [extracellular space] => ADP [cytosol] + H+ [cytosol] + Maltotetraose [cytosol] + Phosphate [cytosol] | several | 3.6.3 | bin_24_unicycler__8_46 or (bin_24_unicycler__19_8 and bin_24_unicycler__19_9) | -
Nicotinamide acid uptake | Nicotinamide [extracellular space] => Nicotinamide [cytosol] | several | - | - | -
Ammonia reversible transport | Ammonium [extracellular space] <=> Ammonium [cytosol] | several | - | none (spontaneous) | -
NO transport (diffusion) | Nitric oxide [extracellular space] <=> Nitric oxide [cytosol] | several | - | - | -
O2 transport  diffusion | O2 [extracellular space] <=> O2 [cytosol] | several | - | none (spontaneous) | -
Pantothenate reversible transport via proton symport | H+ [extracellular space] + (R)-Pantothenate [extracellular space] <=> H+ [cytosol] + (R)-Pantothenate [cytosol] | several | - | - | -
L proline reversible transport via proton symport | H+ [extracellular space] + L-Proline [extracellular space] <=> H+ [cytosol] + L-Proline [cytosol] | several | - | bin_24_unicycler__18_1 | -
Putrescine/ornithine antiporter | Ornithine [cytosol] + Putrescine [extracellular space] <=> Putrescine [cytosol] + Ornithine [extracellular space] | several | - | - | -
Spermidine transport out via proton antiport | Spermidine [cytosol] + H+ [extracellular space] => H+ [cytosol] + Spermidine [extracellular space] | several | - | bin_24_unicycler__7_27 | -
Thiamine transport in via proton symport | H+ [extracellular space] + Thiamin [extracellular space] => H+ [cytosol] + Thiamin [cytosol] | several | - | - | -
Uracil transport via facilated diffusion | Uracil [extracellular space] <=> Uracil [cytosol] | several | - | bin_24_unicycler__2_289 | -
Xanthosine transport in via proton symport | H+ [extracellular space] + Xanthosine [extracellular space] <=> H+ [cytosol] + Xanthosine [cytosol] | several | - | - | -

Genes: bin_24_unicycler__2_121, bin_24_unicycler__3_5, bin_24_unicycler__1_242, bin_24_unicycler__8_46, bin_24_unicycler__19_8, bin_24_unicycler__19_9, bin_24_unicycler__18_1, bin_24_unicycler__7_27, bin_24_unicycler__2_289